Cardiolipin Biosynthesis CL(18:1(9Z)/18:1(11Z)/22:6(4Z,7Z,10Z,13Z,16Z,19Z)/18:0) (SMP0079231, PW080247)

Organism: Bos taurus
Category: Metabolic

Reactions:
1. NADH + Dihydroxyacetone phosphate + Hydrogen Ion => NAD + Glycerol 3-phosphate; catalyst: Glycerol-3-phosphate dehydrogenase [NAD(+)], cytoplasmic (GPD1)
2. Oleoyl-CoA + Glycerol 3-phosphate => Coenzyme A + LPA(18:1(9Z)/0:0); catalyst: Dihydroxyacetone phosphate acyltransferase (GNPAT)
3. LPA(18:1(9Z)/0:0) + cis-Vaccenoyl-CoA => Coenzyme A + PA(18:1(9Z)/18:1(11Z)); catalyst: 1-acyl-sn-glycerol-3-phosphate acyltransferase delta (AGPAT4)
4. Transport: PA(18:1(9Z)/18:1(11Z)) [Mitochondrial Outer Membrane] => PA(18:1(9Z)/18:1(11Z)) [Mitochondrial Inner Membrane]
5. Cytidine triphosphate + PA(18:1(9Z)/18:1(11Z)) => CDP-DG(18:1(9Z)/18:1(11Z)) + Pyrophosphate; catalyst: Phosphatidate cytidylyltransferase 2 (CDS2); EC 2.7.7.41
6. CDP-DG(18:1(9Z)/18:1(11Z)) + Glycerol 3-phosphate => Cytidine monophosphate + PGP(18:1(9Z)/18:1(11Z)); catalyst: CDP-diacylglycerol--glycerol-3-phosphate 3-phosphatidyltransferase, mitochondrial (PGS1); EC 2.7.8.5
7. Water + PGP(18:1(9Z)/18:1(11Z)) => PG(18:1(9Z)/18:1(11Z)) + Phosphate; catalyst: Protein tyrosine phosphatase, mitochondrial 1 (PTPMT1)
8. PG(18:1(9Z)/18:1(11Z)) + CDP-DG(22:6(4Z,7Z,10Z,13Z,16Z,19Z)/18:0) => Cytidine monophosphate + CL(18:1(9Z)/18:1(11Z)/22:6(4Z,7Z,10Z,13Z,16Z,19Z)/18:0); catalyst: CRLS1 protein (CRLS1)

Linked pathways:
Glycolysis via Dihydroxyacetone phosphate

Proteins:
Glycerol-3-phosphate dehydrogenase [NAD(+)], cytoplasmic (GPD1, Q5EA88); Phosphatidate cytidylyltransferase 2 (CDS2, A0JNC1); Dihydroxyacetone phosphate acyltransferase (GNPAT, A4IF87); CDP-diacylglycerol--glycerol-3-phosphate 3-phosphatidyltransferase, mitochondrial (PGS1, Q2KJ28); CRLS1 protein (CRLS1, A5PJS7); Protein tyrosine phosphatase, mitochondrial 1 (PTPMT1, Q2NKZ7); 1-acyl-sn-glycerol-3-phosphate acyltransferase delta (AGPAT4, Q5E9R2)

Metabolites:
CDP-DG(18:1(9Z)/18:1(11Z)); CDP-DG(22:6(4Z,7Z,10Z,13Z,16Z,19Z)/18:0); CL(18:1(9Z)/18:1(11Z)/22:6(4Z,7Z,10Z,13Z,16Z,19Z)/18:0); Coenzyme A; Cytidine monophosphate; Cytidine triphosphate; Dihydroxyacetone phosphate; Glycerol 3-phosphate; Hydrogen Ion; LPA(18:1(9Z)/0:0); NAD; NADH; Oleoyl-CoA; PA(18:1(9Z)/18:1(11Z)); PG(18:1(9Z)/18:1(11Z)); PGP(18:1(9Z)/18:1(11Z)); Phosphate; Pyrophosphate; Water; cis-Vaccenoyl-CoA

Summary:
Cardiolipin (CL) is an important component of the inner mitochondrial membrane where it constitutes about 20% of the total lipid composition. It is essential for the optimal function of numerous enzymes that are involved in mitochondrial energy metabolism. (Wikipedia) Cardiolipin biosynthesis occurs mainly in the mitochondria, but there also exists an alternative synthesis route for CDP-diacylglycerol that takes place in the endoplasmic reticulum. This second route may supplement this pathway. All membrane-localized enzymes are coloured dark green in the image. First, dihydroxyacetone phosphate (or glycerone phosphate) from glycolysis is used by the cytosolic enzyme glycerol-3-phosphate dehydrogenase [NAD(+)] to synthesize sn-glycerol 3-phosphate. Second, the mitochondrial outer membrane enzyme glycerol-3-phosphate acyltransferase esterifies an acyl-group to the sn-1 position of sn-glycerol 3-phosphate to form 1-acyl-sn-glycerol 3-phosphate (lysophosphatidic acid or LPA). Third, the enzyme 1-acyl-sn-glycerol-3-phosphate acyltransferase converts LPA into phosphatidic acid (PA or 1,2-diacyl-sn-glycerol 3-phosphate) by esterifying an acyl-group to the sn-2 position of the glycerol backbone. PA is then transferred to the inner mitochondrial membrane to continue cardiolipin synthesis. Fourth, magnesium-dependent phosphatidate cytidylyltransferase catalyzes the conversion of PA into CDP-diacylglycerol. Fifth, CDP-diacylglycerol--glycerol-3-phosphate 3-phosphatidyltransferase synthesizes phosphatidylglycerophosphate (PGP). Sixth, phosphatidylglycerophosphatase and protein-tyrosine phosphatase dephosphorylates PGP to form phosphatidylglycerol (PG). Last, cardiolipin synthase catalyzes the synthesis of cardiolipin by transferring a phosphatidyl group from a second CDP-diacylglycerol to PG. It requires a divalent metal cation cofactor.